CP045359 (sDiegoMart/coralme): Glycerophospholipid metabolism
Organism: an organism or community that the file does not name
122 reactions and 18 genes.
The model file names no subsystems; reactions are grouped by the subsystem or pathway that their identifiers have in BiGG, VMH, KEGG or MetaCyc, so a group may be only a fragment of its pathway.

1. Acyl-(acyl carrier protein):phosphate acyltransferase (C12:0), EC 2.3.1.15
   Phosphate + H+ + Dodecanoyl-ACP (n-C12:0ACP) => Acyl carrier protein + Dodecanoly-phosphate (n-C12:0)  (cytosol)
   Genes: G_PA14_25670 and G_PA14_25640

2. Acyl-phosphate:glycerol-3-phosphate acyltransferase (C12:0), EC 2.3.1.15
   Dodecanoly-phosphate (n-C12:0) + Glycerol 3-phosphate => Phosphate + H+ + 1-dodecanoyl-sn-glycerol 3-phosphate  (cytosol)
   Genes: G_PA14_07580

3. 1-tetradecanoyl-sn-glycerol 3-phosphate O-acyltransferase (n-C12:0), EC 2.3.1.51
   Dodecanoyl-ACP (n-C12:0ACP) + 1-dodecanoyl-sn-glycerol 3-phosphate => Acyl carrier protein + 1,2-didodecanoyl-sn-glycerol 3-phosphate  (cytosol)
   Genes: G_PA14_00060 or G_PA14_56570

4. CDP-diacylglycerol synthetase (n-C12:0), EC 2.7.7.41
   H+ + CTP + 1,2-didodecanoyl-sn-glycerol 3-phosphate => Diphosphate + CDP-1,2-didodecanoylglycerol  (cytosol)
   Genes: G_PA14_17120

5. Phosphatidylglycerol synthase (n-C12:0), EC 2.7.8.5
   Glycerol 3-phosphate + CDP-1,2-didodecanoylglycerol => H+ + CMP + Phosphatidylglycerophosphate (didodecanoyl, n-C12:0)  (cytosol)
   Genes: G_PA14_30670

6. Phosphatidylglycerol phosphate phosphatase (n-C14:0), EC 3.1.3.27
   H2O + Phosphatidylglycerophosphate (didodecanoyl, n-C12:0) => Phosphate + Phosphatidylglycerol (didodecanoyl, n-C12:0)  (cytosol)
   Genes: G_PA14_11470

7. Phosphatidylserine syntase (n-C12:0), EC 2.7.8.8
   L-Serine + CDP-1,2-didodecanoylglycerol => H+ + CMP + Phosphatidylserine (didodecanoyl, n-C12:0)  (cytosol)
   Genes: G_PA14_62120

8. Phosphatidylserine decarboxylase (n-C12:0), EC 4.1.1.65
   H+ + Phosphatidylserine (didodecanoyl, n-C12:0) => Phosphatidylethanolamine (didodecanoyl, n-C12:0) + CO2  (cytosol)
   Genes: G_PA14_65500

9. Acyl-(acyl carrier protein):phosphate acyltransferase (C14:0), EC 2.3.1.15
   Phosphate + H+ + Myristoyl-ACP (n-C14:0ACP) => Acyl carrier protein + Tetradecanoyl-phosphate (n-C14:0)  (cytosol)
   Genes: G_PA14_25670 and G_PA14_25640

10. Acyl-phosphate:glycerol-3-phosphate acyltransferase (C14:0), EC 2.3.1.15
   Tetradecanoyl-phosphate (n-C14:0) + Glycerol 3-phosphate => Phosphate + H+ + 1-tetradecanoyl-sn-glycerol 3-phosphate  (cytosol)
   Genes: G_PA14_07580

11. 1-tetradecanoyl-sn-glycerol 3-phosphate O-acyltransferase (n-C14:0), EC 2.3.1.51
   Myristoyl-ACP (n-C14:0ACP) + 1-tetradecanoyl-sn-glycerol 3-phosphate => Acyl carrier protein + 1,2-ditetradecanoyl-sn-glycerol 3-phosphate  (cytosol)
   Genes: G_PA14_00060 or G_PA14_56570

12. CDP-diacylglycerol synthetase (n-C14:0), EC 2.7.7.41
   H+ + CTP + 1,2-ditetradecanoyl-sn-glycerol 3-phosphate => Diphosphate + CDP-1,2-ditetradecanoylglycerol  (cytosol)
   Genes: G_PA14_17120

13. Phosphatidylglycerol synthase (n-C14:0), EC 2.7.8.5
   Glycerol 3-phosphate + CDP-1,2-ditetradecanoylglycerol => H+ + CMP + Phosphatidylglycerophosphate (ditetradecanoyl, n-C14:0)  (cytosol)
   Genes: G_PA14_30670

14. Phosphatidylserine syntase (n-C14:0), EC 2.7.8.8
   L-Serine + CDP-1,2-ditetradecanoylglycerol => H+ + CMP + Phosphatidylserine (ditetradecanoyl, n-C14:0)  (cytosol)
   Genes: G_PA14_62120

15. Phosphatidylserine decarboxylase (n-C14:0), EC 4.1.1.65
   H+ + Phosphatidylserine (ditetradecanoyl, n-C14:0) => Phosphatidylethanolamine (ditetradecanoyl, n-C14:0) + CO2  (cytosol)
   Genes: G_PA14_65500

16. Acyl-(acyl carrier protein):phosphate acyltransferase (C14:1), EC 2.3.1.15
   Phosphate + H+ + Cis-tetradec-7-enoyl-[acyl-carrier protein] (n-C14:1) => Acyl carrier protein + Tetradecanoyl-phosphate (n-C14:1)  (cytosol)
   Genes: G_PA14_25670 and G_PA14_25640

17. Acyl-phosphate:glycerol-3-phosphate acyltransferase (C14:1), EC 2.3.1.15
   Tetradecanoyl-phosphate (n-C14:1) + Glycerol 3-phosphate => Phosphate + H+ + 1-tetradec-7-enoyl-sn-glycerol 3-phosphate  (cytosol)
   Genes: G_PA14_07580

18. 1-tetradec-7-enoyl-sn-glycerol 3-phosphate O-acyltransferase (n-C14:1), EC 2.3.1.51
   Cis-tetradec-7-enoyl-[acyl-carrier protein] (n-C14:1) + 1-tetradec-7-enoyl-sn-glycerol 3-phosphate => Acyl carrier protein + 1,2-ditetradec-7-enoyl-sn-glycerol 3-phosphate  (cytosol)
   Genes: G_PA14_00060 or G_PA14_56570

19. CDP-diacylglycerol synthetase (n-C14:1), EC 2.7.7.41
   H+ + CTP + 1,2-ditetradec-7-enoyl-sn-glycerol 3-phosphate => Diphosphate + CDP-1,2-ditetradec-7-enoylglycerol  (cytosol)
   Genes: G_PA14_17120

20. Phosphatidylglycerol synthase (n-C14:1), EC 2.7.8.5
   Glycerol 3-phosphate + CDP-1,2-ditetradec-7-enoylglycerol => H+ + CMP + Phosphatidylglycerophosphate (ditetradec-7-enoyl, n-C14:1)  (cytosol)
   Genes: G_PA14_30670

21. Phosphatidylserine syntase (n-C14:1), EC 2.7.8.8
   L-Serine + CDP-1,2-ditetradec-7-enoylglycerol => H+ + CMP + Phosphatidylserine (ditetradec-7-enoyl, n-C14:1)  (cytosol)
   Genes: G_PA14_62120

22. Phosphatidylserine decarboxylase (n-C14:1), EC 4.1.1.65
   H+ + Phosphatidylserine (ditetradec-7-enoyl, n-C14:1) => Phosphatidylethanolamine (ditetradec-7-enoyl, n-C14:1) + CO2  (cytosol)
   Genes: G_PA14_65500

23. Acyl-(acyl carrier protein):phosphate acyltransferase (C16:0), EC 2.3.1.15
   Phosphate + H+ + Palmitoyl-ACP (n-C16:0ACP) => Acyl carrier protein + Hexadecanoyl-phosphate (n-C16:0)  (cytosol)
   Genes: G_PA14_25670 and G_PA14_25640

24. Acyl-phosphate:glycerol-3-phosphate acyltransferase (C16:0), EC 2.3.1.15
   Hexadecanoyl-phosphate (n-C16:0) + Glycerol 3-phosphate => Phosphate + H+ + 1-hexadecanoyl-sn-glycerol 3-phosphate  (cytosol)
   Genes: G_PA14_07580

25. 1-hexadecanoyl-sn-glycerol 3-phosphate O-acyltransferase (n-C16:0), EC 2.3.1.51
   Palmitoyl-ACP (n-C16:0ACP) + 1-hexadecanoyl-sn-glycerol 3-phosphate => Acyl carrier protein + 1,2-dihexadecanoyl-sn-glycerol 3-phosphate  (cytosol)
   Genes: G_PA14_00060 or G_PA14_56570

26. CDP-diacylglycerol synthetase (n-C16:0), EC 2.7.7.41
   H+ + CTP + 1,2-dihexadecanoyl-sn-glycerol 3-phosphate => Diphosphate + CDP-1,2-dihexadecanoylglycerol  (cytosol)
   Genes: G_PA14_17120

27. Phosphatidylglycerol synthase (n-C16:0), EC 2.7.8.5
   Glycerol 3-phosphate + CDP-1,2-dihexadecanoylglycerol => H+ + CMP + Phosphatidylglycerophosphate (dihexadecanoyl, n-C16:0)  (cytosol)
   Genes: G_PA14_30670

28. Phosphatidylglycerol phosphate phosphatase (n-C16:0), EC 3.1.3.27
   H2O + Phosphatidylglycerophosphate (dihexadecanoyl, n-C16:0) => Phosphate + Phosphatidylglycerol (dihexadecanoyl, n-C16:0)  (cytosol)
   Genes: G_PA14_11470

29. Phosphatidylserine syntase (n-C16:0), EC 2.7.8.8
   L-Serine + CDP-1,2-dihexadecanoylglycerol => H+ + CMP + Phosphatidylserine (dihexadecanoyl, n-C16:0)  (cytosol)
   Genes: G_PA14_62120

30. Phosphatidylserine decarboxylase (n-C16:0), EC 4.1.1.65
   H+ + Phosphatidylserine (dihexadecanoyl, n-C16:0) => Phosphatidylethanolamine (dihexadecanoyl, n-C16:0) + CO2  (cytosol)
   Genes: G_PA14_65500

31. Acyl-(acyl carrier protein):phosphate acyltransferase (C16:1), EC 2.3.1.15
   Phosphate + H+ + Cis-hexadec-9-enoyl-[acyl-carrier protein] (n-C16:1) => Acyl carrier protein + Hexadecanoyl-phosphate (n-C16:1)  (cytosol)
   Genes: G_PA14_25670 and G_PA14_25640

32. Acyl-phosphate:glycerol-3-phosphate acyltransferase (C16:1), EC 2.3.1.15
   Hexadecanoyl-phosphate (n-C16:1) + Glycerol 3-phosphate => Phosphate + H+ + 1-hexadec-9-enoyl-sn-glycerol 3-phosphate  (cytosol)
   Genes: G_PA14_07580

33. 1-hexadec-7-enoyl-sn-glycerol 3-phosphate O-acyltransferase (n-C16:1), EC 2.3.1.51
   Cis-hexadec-9-enoyl-[acyl-carrier protein] (n-C16:1) + 1-hexadec-9-enoyl-sn-glycerol 3-phosphate => Acyl carrier protein + 1,2-dihexadec-9-enoyl-sn-glycerol 3-phosphate  (cytosol)
   Genes: G_PA14_00060 or G_PA14_56570

34. CDP-diacylglycerol synthetase (n-C16:1), EC 2.7.7.41
   H+ + CTP + 1,2-dihexadec-9-enoyl-sn-glycerol 3-phosphate => Diphosphate + CDP-1,2-dihexadec-9-enoylglycerol  (cytosol)
   Genes: G_PA14_17120

35. Phosphatidylglycerol synthase (n-C16:1), EC 2.7.8.5
   Glycerol 3-phosphate + CDP-1,2-dihexadec-9-enoylglycerol => H+ + CMP + Phosphatidylglycerophosphate (dihexadec-9-enoyl, n-C16:1)  (cytosol)
   Genes: G_PA14_30670

36. Phosphatidylglycerol phosphate phosphatase (n-C16:1), EC 3.1.3.27
   H2O + Phosphatidylglycerophosphate (dihexadec-9-enoyl, n-C16:1) => Phosphate + Phosphatidylglycerol (dihexadec-9-enoyl, n-C16:1)  (cytosol)
   Genes: G_PA14_11470

37. Phosphatidylserine syntase (n-C16:1), EC 2.7.8.8
   L-Serine + CDP-1,2-dihexadec-9-enoylglycerol => H+ + CMP + Phosphatidylserine (dihexadec-9-enoyl, n-C16:1)  (cytosol)
   Genes: G_PA14_62120

38. Phosphatidylserine decarboxylase (n-C16:1), EC 4.1.1.65
   H+ + Phosphatidylserine (dihexadec-9-enoyl, n-C16:1) => Phosphatidylethanolamine (dihexadec-9enoyl, n-C16:1) + CO2  (cytosol)
   Genes: G_PA14_65500

39. Phosphatidate phosphatase (n-C16:1)
   H2O + 1,2-dihexadec-9-enoyl-sn-glycerol 3-phosphate => Phosphate + 1,2-Diacyl-sn-glycerol (dihexadec-9-enoyl, n-C16:1)  (cytosol)

40. Diacylglycerol kinase (n-C16:1), EC 2.7.1.107
   ATP + 1,2-Diacyl-sn-glycerol (dihexadec-9-enoyl, n-C16:1) => ADP + H+ + 1,2-dihexadec-9-enoyl-sn-glycerol 3-phosphate  (cytosol)
   Genes: G_PA14_17675

41. Acyl-(acyl carrier protein):phosphate acyltransferase (C18:0), EC 2.3.1.15
   Phosphate + H+ + Octadecanoyl-ACP (n-C18:0ACP) => Acyl carrier protein + Octadecanoyl-phosphate (n-C18:0)  (cytosol)
   Genes: G_PA14_25670 and G_PA14_25640

42. Acyl-phosphate:glycerol-3-phosphate acyltransferase (C18:0), EC 2.3.1.15
   Octadecanoyl-phosphate (n-C18:0) + Glycerol 3-phosphate => Phosphate + H+ + 1-octadecanoyl-sn-glycerol 3-phosphate  (cytosol)
   Genes: G_PA14_07580

43. 1-octadecanoyl-sn-glycerol 3-phosphate O-acyltransferase (n-C18:0), EC 2.3.1.51
   Octadecanoyl-ACP (n-C18:0ACP) + 1-octadecanoyl-sn-glycerol 3-phosphate => Acyl carrier protein + 1,2-dioctadecanoyl-sn-glycerol 3-phosphate  (cytosol)
   Genes: G_PA14_00060 or G_PA14_56570

44. CDP-diacylglycerol synthetase (n-C18:0), EC 2.7.7.41
   H+ + CTP + 1,2-dioctadecanoyl-sn-glycerol 3-phosphate => Diphosphate + CDP-1,2-dioctadecanoylglycerol  (cytosol)
   Genes: G_PA14_17120

45. Phosphatidylglycerol synthase (n-C18:0), EC 2.7.8.5
   Glycerol 3-phosphate + CDP-1,2-dioctadecanoylglycerol => H+ + CMP + Phosphatidylglycerophosphate (dioctadecanoyl, n-C18:0)  (cytosol)
   Genes: G_PA14_30670

46. Phosphatidylglycerol phosphate phosphatase (n-C18:0), EC 3.1.3.27
   H2O + Phosphatidylglycerophosphate (dioctadecanoyl, n-C18:0) => Phosphate + Phosphatidylglycerol (dioctadecanoyl, n-C18:0)  (cytosol)
   Genes: G_PA14_11470

47. Phosphatidylserine syntase (n-C18:0), EC 2.7.8.8
   L-Serine + CDP-1,2-dioctadecanoylglycerol => H+ + CMP + Phosphatidylserine (dioctadecanoyl, n-C18:0)  (cytosol)
   Genes: G_PA14_62120

48. Phosphatidylserine decarboxylase (n-C18:0), EC 4.1.1.65
   H+ + Phosphatidylserine (dioctadecanoyl, n-C18:0) => Phosphatidylethanolamine (dioctadecanoyl, n-C18:0) + CO2  (cytosol)
   Genes: G_PA14_65500

49. Acyl-(acyl carrier protein):phosphate acyltransferase (C18:1), EC 2.3.1.15
   Phosphate + H+ + Cis-octadec-11-enoyl-[acyl-carrier protein] (n-C18:1) => Acyl carrier protein + Octadecanoyl-phosphate (n-C18:1)  (cytosol)
   Genes: G_PA14_25670 and G_PA14_25640

50. Acyl-phosphate:glycerol-3-phosphate acyltransferase (C18:1), EC 2.3.1.15
   Octadecanoyl-phosphate (n-C18:1) + Glycerol 3-phosphate => Phosphate + H+ + 1-octadec-11-enoyl-sn-glycerol 3-phosphate  (cytosol)
   Genes: G_PA14_07580

51. 1-octadec-7-enoyl-sn-glycerol 3-phosphate O-acyltransferase (n-C18:1), EC 2.3.1.51
   Cis-octadec-11-enoyl-[acyl-carrier protein] (n-C18:1) + 1-octadec-11-enoyl-sn-glycerol 3-phosphate => Acyl carrier protein + 1,2-dioctadec-11-enoyl-sn-glycerol 3-phosphate  (cytosol)
   Genes: G_PA14_00060 or G_PA14_56570

52. CDP-diacylglycerol synthetase (n-C18:1), EC 2.7.7.41
   H+ + CTP + 1,2-dioctadec-11-enoyl-sn-glycerol 3-phosphate => Diphosphate + CDP-1,2-dioctadec-11-enoylglycerol  (cytosol)
   Genes: G_PA14_17120

53. Phosphatidylglycerol synthase (n-C18:1), EC 2.7.8.5
   Glycerol 3-phosphate + CDP-1,2-dioctadec-11-enoylglycerol => H+ + CMP + Phosphatidylglycerophosphate (dioctadec-11-enoyl, n-C18:1)  (cytosol)
   Genes: G_PA14_30670

54. Phosphatidylglycerol phosphate phosphatase (n-C18:1), EC 3.1.3.27
   H2O + Phosphatidylglycerophosphate (dioctadec-11-enoyl, n-C18:1) => Phosphate + Phosphatidylglycerol (dioctadec-11-enoyl, n-C18:1)  (cytosol)
   Genes: G_PA14_11470

55. Phosphatidylserine syntase (n-C18:1), EC 2.7.8.8
   L-Serine + CDP-1,2-dioctadec-11-enoylglycerol => H+ + CMP + Phosphatidylserine (dioctadec-11-enoyl, n-C18:1)  (cytosol)
   Genes: G_PA14_62120

56. Phosphatidylserine decarboxylase (n-C18:1), EC 4.1.1.65
   H+ + Phosphatidylserine (dioctadec-11-enoyl, n-C18:1) => Phosphatidylethanolamine (dioctadec-11-enoyl, n-C18:1) + CO2  (cytosol)
   Genes: G_PA14_65500

57. Phosphatidate phosphatase (n-C18:1)
   H2O + 1,2-dioctadec-11-enoyl-sn-glycerol 3-phosphate => Phosphate + 1,2-Diacyl-sn-glycerol (dioctadec-11-enoyl, n-C18:1)  (cytosol)

58. Diacylglycerol kinase (n-C18:1), EC 2.7.1.107
   ATP + 1,2-Diacyl-sn-glycerol (dioctadec-11-enoyl, n-C18:1) => ADP + H+ + 1,2-dioctadec-11-enoyl-sn-glycerol 3-phosphate  (cytosol)
   Genes: G_PA14_17675

59. Diacylglycerol kinase (n-C12:0), EC 2.7.1.107
   ATP + 1,2-Diacyl-sn-glycerol (didodecanoyl, n-C12:0) => ADP + H+ + 1,2-didodecanoyl-sn-glycerol 3-phosphate  (cytosol)
   Genes: G_PA14_17675

60. Diacylglycerol kinase (n-C14:0), EC 2.7.1.107
   ATP + 1,2-Diacyl-sn-glycerol (ditetradecanoyl, n-C14:0) => ADP + H+ + 1,2-ditetradecanoyl-sn-glycerol 3-phosphate  (cytosol)
   Genes: G_PA14_17675

61. Diacylglycerol kinase (n-C14:1), EC 2.7.1.107
   ATP + 1,2-Diacyl-sn-glycerol (ditetradec-7-enoyl, n-C14:1) => ADP + H+ + 1,2-ditetradec-7-enoyl-sn-glycerol 3-phosphate  (cytosol)
   Genes: G_PA14_17675

62. Diacylglycerol kinase (n-C16:0), EC 2.7.1.107
   ATP + 1,2-Diacyl-sn-glycerol (dihexadecanoyl, n-C16:0) => ADP + H+ + 1,2-dihexadecanoyl-sn-glycerol 3-phosphate  (cytosol)
   Genes: G_PA14_17675

63. Diacylglycerol kinase (n-C18:0), EC 2.7.1.107
   ATP + 1,2-Diacyl-sn-glycerol (dioctadecanoyl, n-C18:0) => ADP + H+ + 1,2-dioctadecanoyl-sn-glycerol 3-phosphate  (cytosol)
   Genes: G_PA14_17675

64. Glycerophosphodiester phosphodiesterase (Glycerophosphocholine), EC 3.1.4.2, 3.1.4.46
   H2O + Sn-Glycero-3-phosphocholine => H+ + Glycerol 3-phosphate + Choline  (cytosol)
   Genes: G_PA14_25400

65. Glycerol-3-phosphate acyltransferase (C12:0), EC 2.3.1.15
   Dodecanoyl-ACP (n-C12:0ACP) + Glycerol 3-phosphate => Acyl carrier protein + 1-dodecanoyl-sn-glycerol 3-phosphate  (cytosol)
   Genes: G_PA14_16860

66. Glycerol-3-phosphate acyltransferase (C14:0), EC 2.3.1.15
   Myristoyl-ACP (n-C14:0ACP) + Glycerol 3-phosphate => Acyl carrier protein + 1-tetradecanoyl-sn-glycerol 3-phosphate  (cytosol)
   Genes: G_PA14_16860

67. Glycerol-3-phosphate acyltransferase (C14:1), EC 2.3.1.15
   Cis-tetradec-7-enoyl-[acyl-carrier protein] (n-C14:1) + Glycerol 3-phosphate => Acyl carrier protein + 1-tetradec-7-enoyl-sn-glycerol 3-phosphate  (cytosol)
   Genes: G_PA14_16860

68. Glycerol-3-phosphate acyltransferase (C16:0), EC 2.3.1.15
   Palmitoyl-ACP (n-C16:0ACP) + Glycerol 3-phosphate => Acyl carrier protein + 1-hexadecanoyl-sn-glycerol 3-phosphate  (cytosol)
   Genes: G_PA14_16860

69. Glycerol-3-phosphate acyltransferase (C16:1), EC 2.3.1.15
   Cis-hexadec-9-enoyl-[acyl-carrier protein] (n-C16:1) + Glycerol 3-phosphate => Acyl carrier protein + 1-hexadec-9-enoyl-sn-glycerol 3-phosphate  (cytosol)
   Genes: G_PA14_16860

70. Glycerol-3-phosphate acyltransferase (C18:0), EC 2.3.1.15
   Octadecanoyl-ACP (n-C18:0ACP) + Glycerol 3-phosphate => Acyl carrier protein + 1-octadecanoyl-sn-glycerol 3-phosphate  (cytosol)
   Genes: G_PA14_16860

71. Glycerol-3-phosphate acyltransferase (C18:1), EC 2.3.1.15
   Cis-octadec-11-enoyl-[acyl-carrier protein] (n-C18:1) + Glycerol 3-phosphate => Acyl carrier protein + 1-octadec-11-enoyl-sn-glycerol 3-phosphate  (cytosol)
   Genes: G_PA14_16860

72. Glycerophosphodiester phosphodiesterase (Glycerophosphocholine), EC 3.1.4.2, 3.1.4.46
   H2O + Sn-Glycero-3-phosphocholine => H+ + Choline + Glycerol 3-phosphate  (periplasm)
   Genes: G_PA14_04550

73. Glycerophosphodiester phosphodiesterase (Glycerophosphoserine), EC 3.1.4.46
   H2O + Glycerophosphoserine => H+ + L-Serine + Glycerol 3-phosphate  (cytosol)
   Genes: G_PA14_25400

74. Glycerophosphodiester phosphodiesterase (Glycerophosphoserine), EC 3.1.4.46
   H2O + Glycerophosphoserine => H+ + Glycerol 3-phosphate + L-Serine  (periplasm)
   Genes: G_PA14_04550

75. Glycerophosphodiester phosphodiesterase (Glycerophosphoglycerol), EC 3.1.4.46
   H2O + Glycerophosphoglycerol => H+ + Glycerol + Glycerol 3-phosphate  (cytosol)
   Genes: G_PA14_25400

76. Glycerophosphodiester phosphodiesterase (Glycerophosphoinositol), EC 3.1.4.44, 3.1.4.46
   H2O + Sn-Glycero-3-phospho-1-inositol => H+ + Myo-Inositol + Glycerol 3-phosphate  (cytosol)
   Genes: G_PA14_25400

77. Glycerophosphodiester phosphodiesterase (Glycerophosphoinositol), EC 3.1.4.44, 3.1.4.46
   H2O + Sn-Glycero-3-phospho-1-inositol => H+ + Glycerol 3-phosphate + Myo-Inositol  (periplasm)
   Genes: G_PA14_04550

78. Lysophospholipase L1 (2-acylglycerophosphotidate, n-C12:0) (periplasm), EC 3.1.1.5, 3.1.2.-
   H2O + 1-dodecanoyl-sn-glycerol 3-phosphate => H+ + Dodecanoate (n-C12:0) + Glycerol 3-phosphate  (periplasm)
   Genes: G_PA14_27160

79. Lysophospholipase L1 (2-acylglycerophosphotidate, n-C14:0) (periplasm), EC 3.1.1.5, 3.1.2.-
   H2O + 1-tetradecanoyl-sn-glycerol 3-phosphate => H+ + Tetradecanoate (n-C14:0) + Glycerol 3-phosphate  (periplasm)
   Genes: G_PA14_27160

80. Lysophospholipase L1 (2-acylglycerophosphotidate, n-C14:1) (periplasm), EC 3.1.1.5, 3.1.2.-
   H2O + 1-tetradec-7-enoyl-sn-glycerol 3-phosphate => H+ + Tetradecenoate (n-C14:1) + Glycerol 3-phosphate  (periplasm)
   Genes: G_PA14_27160

81. Lysophospholipase L1 (2-acylglycerophosphotidate, n-C16:0) (periplasm), EC 3.1.1.5, 3.1.2.-
   H2O + 1-hexadecanoyl-sn-glycerol 3-phosphate => H+ + Hexadecanoate (n-C16:0) + Glycerol 3-phosphate  (periplasm)
   Genes: G_PA14_27160

82. Lysophospholipase L1 (2-acylglycerophosphotidate, n-C16:1) (periplasm), EC 3.1.1.5, 3.1.2.-
   H2O + 1-hexadec-9-enoyl-sn-glycerol 3-phosphate => H+ + Hexadecenoate (n-C16:1) + Glycerol 3-phosphate  (periplasm)
   Genes: G_PA14_27160

83. Lysophospholipase L1 (2-acylglycerophosphotidate, n-C18:0) (periplasm), EC 3.1.1.5, 3.1.2.-
   H2O + 1-octadecanoyl-sn-glycerol 3-phosphate => H+ + Octadecanoate (n-C18:0) + Glycerol 3-phosphate  (periplasm)
   Genes: G_PA14_27160

84. Lysophospholipase L1 (2-acylglycerophosphotidate, n-C18:1) (periplasm), EC 3.1.1.5, 3.1.2.-
   H2O + 1-octadec-11-enoyl-sn-glycerol 3-phosphate => H+ + Octadecenoate (n-C18:1) + Glycerol 3-phosphate  (periplasm)
   Genes: G_PA14_27160

85. Lysophospholipase L1 (2-acylglycerophosphoglycerol, n-C12:0) (periplasm), EC 3.1.1.5, 3.1.2.-
   H2O + 1-Acyl-sn-glycero-3-phosphoglycerol (n-C12:0) => H+ + Dodecanoate (n-C12:0) + Glycerophosphoglycerol  (periplasm)
   Genes: G_PA14_27160

86. Glycerophosphodiester phosphodiesterase (Glycerophosphoglycerol), EC 3.1.4.46
   H2O + Glycerophosphoglycerol => H+ + Glycerol + Glycerol 3-phosphate  (periplasm)
   Genes: G_PA14_04550

87. Cardiolipin synthase (periplasmic, n-C12:0), EC 2.7.8.-
   2 Phosphatidylglycerol (didodecanoyl, n-C12:0) <=> Cardiolipin (tetradodecanoyl, n-C12:0) + Glycerol  (periplasm)
   Genes: G_PA14_71220

88. Cardiolipin hydrolase (periplasm, n-C12:0)
   H2O + Cardiolipin (tetradodecanoyl, n-C12:0) => H+ + 1,2-didodecanoyl-sn-glycerol 3-phosphate + Phosphatidylglycerol (didodecanoyl, n-C12:0)  (periplasm)

89. Cardiolipin synthase (periplasmic, n-C14:0), EC 2.7.8.-
   2 Phosphatidylglycerol (ditetradecanoyl, n-C14:0) <=> Cardiolipin (tetratetradecanoyl, n-C14:0) + Glycerol  (periplasm)
   Genes: G_PA14_71220

90. Cardiolipin hydrolase (periplasm, n-C14:0)
   H2O + Cardiolipin (tetratetradecanoyl, n-C14:0) => H+ + 1,2-ditetradecanoyl-sn-glycerol 3-phosphate + Phosphatidylglycerol (ditetradecanoyl, n-C14:0)  (periplasm)

91. Cardiolipin synthase (periplasmic, n-C14:1), EC 2.7.8.-
   2 Phosphatidylglycerol (ditetradec-7-enoyl, n-C14:1) <=> Cardiolipin (tetratetradec-7-enoyl, n-C14:1) + Glycerol  (periplasm)
   Genes: G_PA14_71220

92. Cardiolipin hydrolase (periplasm, n-C14:1)
   H2O + Cardiolipin (tetratetradec-7-enoyl, n-C14:1) => H+ + 1,2-ditetradec-7-enoyl-sn-glycerol 3-phosphate + Phosphatidylglycerol (ditetradec-7-enoyl, n-C14:1)  (periplasm)

93. Cardiolipin synthase (periplasmic, n-C16:0), EC 2.7.8.-
   2 Phosphatidylglycerol (dihexadecanoyl, n-C16:0) <=> Cardiolipin (tetrahexadecanoyl, n-C16:0) + Glycerol  (periplasm)
   Genes: G_PA14_71220

94. Cardiolipin hydrolase (periplasm, n-C16:0)
   H2O + Cardiolipin (tetrahexadecanoyl, n-C16:0) => H+ + Phosphatidylglycerol (dihexadecanoyl, n-C16:0) + 1,2-dihexadecanoyl-sn-glycerol 3-phosphate  (periplasm)

95. Phospholipase A2 (phosphatidylglycerol, n-C16:0) (periplasm)
   H2O + Phosphatidylglycerol (dihexadecanoyl, n-C16:0) => H+ + Hexadecanoate (n-C16:0) + 1-Acyl-sn-glycero-3-phosphoglycerol (n-C16:0)  (periplasm)

96. Lysophospholipase L1 (2-acylglycerophosphoglycerol, n-C16:0) (periplasm), EC 3.1.1.5, 3.1.2.-
   H2O + 1-Acyl-sn-glycero-3-phosphoglycerol (n-C16:0) => H+ + Hexadecanoate (n-C16:0) + Glycerophosphoglycerol  (periplasm)
   Genes: G_PA14_27160

97. Cardiolipin synthase (periplasmic, n-C16:1), EC 2.7.8.-
   2 Phosphatidylglycerol (dihexadec-9-enoyl, n-C16:1) <=> Cardiolipin (tetrahexadec-9-enoyl, n-C16:1) + Glycerol  (periplasm)
   Genes: G_PA14_71220

98. Cardiolipin hydrolase (periplasm, n-C16:1)
   H2O + Cardiolipin (tetrahexadec-9-enoyl, n-C16:1) => H+ + 1,2-dihexadec-9-enoyl-sn-glycerol 3-phosphate + Phosphatidylglycerol (dihexadec-9-enoyl, n-C16:1)  (periplasm)

99. Cardiolipin synthase (periplasmic, n-C18:0), EC 2.7.8.-
   2 Phosphatidylglycerol (dioctadecanoyl, n-C18:0) <=> Cardiolipin (tetraoctadecanoyl, n-C18:0) + Glycerol  (periplasm)
   Genes: G_PA14_71220

100. Cardiolipin hydrolase (periplasm, n-C18:0)
   H2O + Cardiolipin (tetraoctadecanoyl, n-C18:0) => H+ + 1,2-dioctadecanoyl-sn-glycerol 3-phosphate + Phosphatidylglycerol (dioctadecanoyl, n-C18:0)  (periplasm)

101. Cardiolipin synthase (periplasmic, n-C18:1), EC 2.7.8.-
   2 Phosphatidylglycerol (dioctadec-11-enoyl, n-C18:1) <=> Cardiolipin (tetraoctadec-11-enoyl, n-C18:1) + Glycerol  (periplasm)
   Genes: G_PA14_71220

102. Cardiolipin hydrolase (periplasm, n-C18:1)
   H2O + Cardiolipin (tetraoctadec-11-enoyl, n-C18:1) => H+ + 1,2-dioctadec-11-enoyl-sn-glycerol 3-phosphate + Phosphatidylglycerol (dioctadec-11-enoyl, n-C18:1)  (periplasm)

103. Lysophospholipase L2 (2-acylglycerophosphoethanolamine, n-C16:0), EC 3.1.1.5
   H2O + 2-Acyl-sn-glycero-3-phosphoethanolamine (n-C16:0) => H+ + Hexadecanoate (n-C16:0) + Sn-Glycero-3-phosphoethanolamine  (cytosol)
   Genes: G_PA14_21320

104. Glycerophosphodiester phosphodiesterase (Glycerophosphoethanolamine), EC 3.1.4.2, 3.1.4.46
   H2O + Sn-Glycero-3-phosphoethanolamine => H+ + Glycerol 3-phosphate + Ethanolamine  (cytosol)
   Genes: G_PA14_25400

105. Lysophospholipase L2 (2-acylglycerophosphoethanolamine, n-C18:0), EC 3.1.1.5
   H2O + 2-Acyl-sn-glycero-3-phosphoethanolamine (n-C18:0) => H+ + Octadecanoate (n-C18:0) + Sn-Glycero-3-phosphoethanolamine  (cytosol)
   Genes: G_PA14_21320

106. Phosphatidylglycerol phosphate phosphatase (periplasm, n-C14:0), EC 3.1.3.27
   H2O + Phosphatidylglycerophosphate (didodecanoyl, n-C12:0) => Phosphate + Phosphatidylglycerol (didodecanoyl, n-C12:0)  (periplasm)
   Genes: G_PA14_11470

107. Phosphatidylglycerol phosphate phosphatase (periplasm, n-C14:0), EC 3.1.3.27
   H2O + Phosphatidylglycerophosphate (ditetradecanoyl, n-C14:0) => Phosphate + Phosphatidylglycerol (ditetradecanoyl, n-C14:0)  (periplasm)
   Genes: G_PA14_11470

108. Phosphatidylglycerol phosphate phosphatase (periplasm, n-C14:1), EC 3.1.3.27
   H2O + Phosphatidylglycerophosphate (ditetradec-7-enoyl, n-C14:1) => Phosphate + Phosphatidylglycerol (ditetradec-7-enoyl, n-C14:1)  (periplasm)
   Genes: G_PA14_11470

109. Phosphatidylglycerol phosphate phosphatase (periplasm, n-C16:0), EC 3.1.3.27
   H2O + Phosphatidylglycerophosphate (dihexadecanoyl, n-C16:0) => Phosphate + Phosphatidylglycerol (dihexadecanoyl, n-C16:0)  (periplasm)
   Genes: G_PA14_11470

110. Phosphatidylglycerol phosphate phosphatase (periplasm, n-C16:1), EC 3.1.3.27
   H2O + Phosphatidylglycerophosphate (dihexadec-9-enoyl, n-C16:1) => Phosphate + Phosphatidylglycerol (dihexadec-9-enoyl, n-C16:1)  (periplasm)
   Genes: G_PA14_11470

111. Phosphatidylglycerol phosphate phosphatase (periplasm, n-C18:0), EC 3.1.3.27
   H2O + Phosphatidylglycerophosphate (dioctadecanoyl, n-C18:0) => Phosphate + Phosphatidylglycerol (dioctadecanoyl, n-C18:0)  (periplasm)
   Genes: G_PA14_11470

112. Phosphatidylglycerol phosphate phosphatase (periplasm, n-C18:1), EC 3.1.3.27
   H2O + Phosphatidylglycerophosphate (dioctadec-11-enoyl, n-C18:1) => Phosphate + Phosphatidylglycerol (dioctadec-11-enoyl, n-C18:1)  (periplasm)
   Genes: G_PA14_11470

113. Phospholipase A2 (phosphatidylethanolamine, n-C16:0) (periplasm)
   H2O + Phosphatidylethanolamine (dihexadecanoyl, n-C16:0) => H+ + Hexadecanoate (n-C16:0) + 1-Acyl-sn-glycero-3-phosphoethanolamine (n-C16:0)  (periplasm)

114. Lysophospholipase L1 (2-acylglycerophosphoethanolamine, n-C16:0) (periplasm), EC 3.1.1.5, 3.1.2.-
   H2O + 1-Acyl-sn-glycero-3-phosphoethanolamine (n-C16:0) => H+ + Hexadecanoate (n-C16:0) + Sn-Glycero-3-phosphoethanolamine  (periplasm)
   Genes: G_PA14_27160

115. Glycerophosphodiester phosphodiesterase (Glycerophosphoethanolamine), EC 3.1.4.2, 3.1.4.46
   H2O + Sn-Glycero-3-phosphoethanolamine => H+ + Ethanolamine + Glycerol 3-phosphate  (periplasm)
   Genes: G_PA14_04550

116. Phospholipase A2 (phosphatidylethanolamine, n-C18:0) (periplasm)
   H2O + Phosphatidylethanolamine (dioctadecanoyl, n-C18:0) => H+ + Octadecanoate (n-C18:0) + 1-Acyl-sn-glycero-3-phosphoethanolamine (n-C18:0)  (periplasm)

117. Lysophospholipase L1 (2-acylglycerophosphoethanolamine, n-C18:0) (periplasm), EC 3.1.1.5, 3.1.2.-
   H2O + 1-Acyl-sn-glycero-3-phosphoethanolamine (n-C18:0) => H+ + Octadecanoate (n-C18:0) + Sn-Glycero-3-phosphoethanolamine  (periplasm)
   Genes: G_PA14_27160

118. sn-Glycerol-3-phosphate:NAD+ 2-oxidoreductase, EC 1.1.1.94
   H+ + Nicotinamide adenine dinucleotide - reduced + Dihydroxyacetone phosphate => Nicotinamide adenine dinucleotide + Glycerol 3-phosphate  (cytosol)
   Genes: G_PA14_43640

119. Phospholipase A2 (phosphatidylethanolamine, n-C12:0) (periplasm)
   H2O + Phosphatidylethanolamine (didodecanoyl, n-C12:0) => H+ + Dodecanoate (n-C12:0) + 1-Acyl-sn-glycero-3-phosphoethanolamine (n-C12:0)  (periplasm)

120. Lysophospholipase L1 (2-acylglycerophosphoethanolamine, n-C12:0) (periplasm), EC 3.1.1.5, 3.1.2.-
   H2O + 1-Acyl-sn-glycero-3-phosphoethanolamine (n-C12:0) => H+ + Dodecanoate (n-C12:0) + Sn-Glycero-3-phosphoethanolamine  (periplasm)
   Genes: G_PA14_27160

121. Phospholipase A2 (phosphatidylethanolamine, n-C16:1) (periplasm)
   H2O + Phosphatidylethanolamine (dihexadec-9enoyl, n-C16:1) => H+ + Hexadecenoate (n-C16:1) + 1-Acyl-sn-glycero-3-phosphoethanolamine (n-C16:1)  (periplasm)

122. Lysophospholipase L1 (2-acylglycerophosphoethanolamine, n-C16:1) (periplasm), EC 3.1.1.5, 3.1.2.-
   H2O + 1-Acyl-sn-glycero-3-phosphoethanolamine (n-C16:1) => H+ + Hexadecenoate (n-C16:1) + Sn-Glycero-3-phosphoethanolamine  (periplasm)
   Genes: G_PA14_27160

Genes: G_PA14_25670, G_PA14_25640, G_PA14_00060, G_PA14_56570, G_PA14_07580, G_PA14_71220, G_PA14_17675, G_PA14_17120, G_PA14_16860, G_PA14_25400, G_PA14_04550, G_PA14_27160, G_PA14_21320, G_PA14_11470, G_PA14_30670, G_PA14_65500, G_PA14_62120, G_PA14_43640